Cardiolipin Biosynthesis CL(i-12:0/i-22:0/i-21:0/i-15:0) (SMP0054571, PW055479)

Organism: Homo sapiens
Category: Disease

Description:
Cardiolipin (CL) is an important component of the inner mitochondrial membrane where it constitutes about 20% of the total lipid composition. It is essential for the optimal function of numerous enzymes that are involved in mitochondrial energy metabolism. (Wikipedia) Cardiolipin biosynthesis occurs mainly in the mitochondria, but there also exists an alternative synthesis route for CDP-diacylglycerol that takes place in the endoplasmic reticulum. This second route may supplement this pathway. All membrane-localized enzymes are coloured dark green in the image. First, dihydroxyacetone phosphate (or glycerone phosphate) from glycolysis is used by the cytosolic enzyme glycerol-3-phosphate dehydrogenase [NAD(+)] to synthesize sn-glycerol 3-phosphate. Second, the mitochondrial outer membrane enzyme glycerol-3-phosphate acyltransferase esterifies an acyl-group to the sn-1 position of sn-glycerol 3-phosphate to form 1-acyl-sn-glycerol 3-phosphate (lysophosphatidic acid or LPA). Third, the enzyme 1-acyl-sn-glycerol-3-phosphate acyltransferase converts LPA into phosphatidic acid (PA or 1,2-diacyl-sn-glycerol 3-phosphate) by esterifying an acyl-group to the sn-2 position of the glycerol backbone. PA is then transferred to the inner mitochondrial membrane to continue cardiolipin synthesis. Fourth, magnesium-dependent phosphatidate cytidylyltransferase catalyzes the conversion of PA into CDP-diacylglycerol. Fifth, CDP-diacylglycerol--glycerol-3-phosphate 3-phosphatidyltransferase synthesizes phosphatidylglycerophosphate (PGP). Sixth, phosphatidylglycerophosphatase and protein-tyrosine phosphatase dephosphorylates PGP to form phosphatidylglycerol (PG). Last, cardiolipin synthase catalyzes the synthesis of cardiolipin by transferring a phosphatidyl group from a second CDP-diacylglycerol to PG. It requires a divalent metal cation cofactor. Newly synthesized cardiolipins undergo remodeling, a process carried out by the enzyme tafazzin. A mutated tafazzin gene disrupts this post-synthetic remodeling and causes Barth syndrome (BTHS), an X-linked human disease (PMID: 16973164). BTHS patients seem to lack acyl specificity and consequently, many potential cardiolipin species can exist (PMID: 16226238).

Reactions:
1. NADH + Dihydroxyacetone phosphate + Hydrogen Ion => NAD + Glycerol 3-phosphate; catalysed by Glycerol-3-phosphate dehydrogenase [NAD(+)], cytoplasmic (GPD1)
2. Isododecanoyl-CoA + Glycerol 3-phosphate => Coenzyme A + LPA(i-12:0/0:0); catalysed by Glycerol-3-phosphate acyltransferase 1, mitochondrial (GPAM)
3. LPA(i-12:0/0:0) + Isodocosanoyl-CoA => Coenzyme A + PA(i-12:0/i-22:0); catalysed by 1-acyl-sn-glycerol-3-phosphate acyltransferase epsilon (AGPAT5)
4. PA(i-12:0/i-22:0) + Cytidine triphosphate => CDP-DG(i-12:0/i-22:0) + Pyrophosphate; catalysed by Phosphatidate cytidylyltransferase 2 (CDS2); EC 2.7.7.41
5. CDP-DG(i-12:0/i-22:0) + Glycerol 3-phosphate => Cytidine monophosphate + PGP(i-12:0/i-22:0); catalysed by CDP-diacylglycerol--glycerol-3-phosphate 3-phosphatidyltransferase, mitochondrial (PGS1); EC 2.7.8.5
6. Water + PGP(i-12:0/i-22:0) => PG(i-12:0/i-22:0) + Phosphate; catalysed by Phosphatidylglycerophosphatase and protein-tyrosine phosphatase 1 (PTPMT1)
7. PG(i-12:0/i-22:0) + CDP-DG(i-21:0/i-15:0) => Cytidine monophosphate + CL(i-12:0/i-22:0/i-21:0/i-15:0); catalysed by Cardiolipin synthase (CRLS1)

Linked pathways:
Glycolysis via Dihydroxyacetone phosphate

Proteins:
Phosphatidate cytidylyltransferase 2 (CDS2, O95674); Cardiolipin synthase (CRLS1, Q9UJA2); CDP-diacylglycerol--glycerol-3-phosphate 3-phosphatidyltransferase, mitochondrial (PGS1, Q32NB8); Glycerol-3-phosphate acyltransferase 1, mitochondrial (GPAM, Q9HCL2); Glycerol-3-phosphate dehydrogenase [NAD(+)], cytoplasmic (GPD1, P21695); Phosphatidylglycerophosphatase and protein-tyrosine phosphatase 1 (PTPMT1, Q8WUK0); 1-acyl-sn-glycerol-3-phosphate acyltransferase epsilon (AGPAT5, Q9NUQ2)

Metabolites:
CDP-DG(i-12:0/i-22:0); CDP-DG(i-21:0/i-15:0); CL(i-12:0/i-22:0/i-21:0/i-15:0); Coenzyme A; Cytidine monophosphate; Cytidine triphosphate; Dihydroxyacetone phosphate; Glycerol 3-phosphate; Hydrogen Ion; Isodocosanoyl-CoA; Isododecanoyl-CoA; LPA(i-12:0/0:0); NAD; NADH; PA(i-12:0/i-22:0); PG(i-12:0/i-22:0); PGP(i-12:0/i-22:0); Phosphate; Pyrophosphate; Water

References:
PMID 16678169, PMID 21173190, PMID 22409430, PMID 18238778, PMID 16460752, PMID 24549054, PMID 7772607, PMID 14702039, PMID 17974005